One subsystem of Path2Models BMID000000141281, a genome-scale metabolic model of Lactococcus garvieae (strain ATCC 49156 / DSM 6783 / NCIMB 13208 / YT-3): 18 reactions and 12 genes.
The model assigns no subsystems; reactions are grouped by the KEGG pathway of their KEGG reaction, so a group may be only a fragment of its pathway. Arrows are two-way because the pipeline did not curate directions.

reaction | equation | compartment | EC | gene rule | PMID
Acetyl-CoA:acetyl-CoA C-acetyltransferase | CoA + acetoacetyl-CoA(4-) ⇌ 2 acetyl-CoA(4-) | intracellular | 2.3.1.16, 2.3.1.9 | LCGT_1221 | -
(3S)-3-carboxy-3-hydroxypropanoyl-CoA glyoxylate-lyase (acetyl-CoA-forming) | acetyl-CoA(4-) + glyoxylate ⇌ (S)-malyl-CoA | intracellular | 4.1.3.24 | - | -
(S)-Malate:CoA ligase (ADP-forming) | CoA + ATP + (S)-malate ⇌ (S)-malyl-CoA + ADP + phosphate | intracellular | 6.2.1.9 | - | -
acetyl-CoA:oxaloacetate C-acetyltransferase (thioester-hydrolysing) | H2O + acetyl-CoA(4-) + oxaloacetate ⇌ H(+) + CoA + citrate | intracellular | 2.3.3.1, 2.3.3.3, 4.1.3.7 | - | -
citrate hydro-lyase (cis-aconitate-forming) | H2O + cis-aconitate(3-) ⇌ citrate | intracellular | 4.2.1.3, 4.2.1.4 | - | -
L-Glutamate:ammonia ligase (ADP-forming) | H(+) + L-glutamine zwitterion + ADP + phosphate ⇌ NH4(+) + ATP + L-glutamate | intracellular | 6.3.1.2 | LCGT_1889 or MetaCyc_GH14_1949_MONOMER | -
glycine synthase | glycine + (6S)-5,6,7,8-tetrahydrofolate + NAD(+) ⇌ NADH(2-) + CO(2) + NH4(+) + (6R)-5,10-methylenetetrahydrofolate | intracellular | 1.4.4.2, 1.8.1.4, 2.1.2.10 | MetaCyc_GH14_37_MONOMER | -
Formate:NAD+ oxidoreductase | formate + NAD(+) ⇌ NADH(2-) + CO(2) | intracellular | 1.2.1.2 | - | -
(S)-malate:NAD+ oxidoreductase | H(+) + NADH(2-) + oxaloacetate ⇌ NAD(+) + (S)-malate | intracellular | 1.1.1.299, 1.1.1.37, 1.1.1.38 | MetaCyc_GH14_1335_MONOMER | -
5,10-Methylenetetrahydrofolate:glycine hydroxymethyltransferase | (6R)-5,10-methylenetetrahydrofolate + H2O + glycine ⇌ L-serine + (6S)-5,6,7,8-tetrahydrofolate | intracellular | 2.1.2.1 | LCGT_1527 or MetaCyc_GH14_1550_MONOMER | -
L-Serine:glyoxylate aminotransferase | L-serine + glyoxylate ⇌ glycine + 3-hydroxypyruvate | intracellular | 2.6.1.45 | LCGT_1527 | -
D-Glycerate:NADP+ 2-oxidoreductase | H(+) + 3-hydroxypyruvate + NADPH ⇌ D-glycerate + NADP(+) | intracellular | 1.1.1.79, 1.1.1.81, 1.1.1.92 | - | -
ATP:(R)-glycerate 3-phosphotransferase | H(+) + 3-phospho-D-glycerate + ADP ⇌ D-glycerate + ATP | intracellular | 2.7.1.31 | LCGT_0575 or MetaCyc_GH14_589_MONOMER | -
10-Formyltetrahydrofolate amidohydrolase | H2O + 10-formyltetrahydrofolate(2-) ⇌ H(+) + formate + (6S)-5,6,7,8-tetrahydrofolate | intracellular | 3.5.1.10 | - | -
N-Formyl-L-methionine amidohydrolase | H2O + N-formyl-L-methioninate ⇌ formate + L-methionine zwitterion | intracellular | 3.5.1.31 | MetaCyc_GH14_1610_MONOMER | -
4-hydroxy-2-oxoglutarate glyoxylate-lyase (pyruvate-forming) | pyruvate + glyoxylate ⇌ 4-hydroxy-2-oxoglutarate(2-) | intracellular | 4.1.1.3, 4.1.2.14, 4.1.3.16 | LCGT_0610 | -
(3R)-3-Hydroxybutanoyl-CoA hydro-lyase | H2O + crotonoyl-CoA(4-) ⇌ (R)-3-hydroxybutanoyl-CoA(4-) | intracellular | 1.1.1.36, 4.2.1.55 | MetaCyc_GH14_632_MONOMER | -
hydrogen-peroxide:hydrogen-peroxide oxidoreductase | 2 H2O + dioxygen ⇌ 2 hydrogen peroxide | intracellular | 1.11.1.21, 1.11.1.6 | - | -

Subsystem: Glyoxylate and dicarboxylate metabolism